One subsystem of 1383068.3 (emmamglass/PATHGENN), a genome-scale metabolic model of Campylobacter jejuni subsp. jejuni 00-2544: 18 reactions and 20 genes.
The model file names no subsystems; reactions are grouped by the subsystem or pathway that their identifiers have in BiGG, VMH, KEGG or MetaCyc, so a group may be only a fragment of its pathway.
Identifiers like cje:Cj0575 are KEGG genes, often of other species, which seem to stand in for this genome's matching genes.

1. ATP:oxaloacetate carboxy-lyase (transphosphorylating), EC 4.1.1.49
   Oxaloacetate + ATP <=> Phosphoenolpyruvate + ADP + CO2  (cytosol)
   Genes: cje:Cj0932c

2. ATP:pyruvate 2-O-phosphotransferase, EC 2.7.1.40
   ADP + Phosphoenolpyruvate + H+ <=> ATP + Pyruvate  (cytosol)
   Genes: cje:Cj0392c

3. pyruvate dehydrogenase E1 component alpha subunit, EC 1.2.4.1, 2.2.1.6, 4.1.1.1
   Pyruvate + TPP + H+ => CO2 + 2-Hydroxyethyl-ThPP  (cytosol)
   Genes: cje:Cj0575 or cje:Cj0574

4. pyruvate synthase, EC 1.2.7.-, 1.2.7.1
   CoA + Pyruvate + 2 Oxidizedferredoxin <=> CO2 + Acetyl-CoA + H+ + 2 Reducedferredoxin  (cytosol)
   Genes: cje:Cj0536 or cje:Cj1476c or cje:Cj0537

5. (S)-Lactate:NAD+ oxidoreductase, EC 1.1.1.27
   NAD + L-Lactate <=> NADH + Pyruvate + H+  (cytosol)
   Genes: cjej:N564_01129

6. 14-3-2-protein, EC 4.2.1.11
   2-Phospho-D-glycerate <=> H2O + Phosphoenolpyruvate  (cytosol)
   Genes: cje:Cj1672c

7. Acetyl-Coa Synthetase, EC 6.2.1.1
   ATP + CoA + Acetate => PPi + AMP + Acetyl-CoA + H+  (cytosol)
   Genes: cje:Cj1537c

8. 3-PGK, EC 2.7.2.3
   ATP + 3-Phosphoglycerate <=> ADP + 1,3-Bisphospho-D-glycerate  (cytosol)
   Genes: cjn:ICDCCJ07001_1333

9. 3-phosphoglyceraldehyde dehydrogenase, EC 1.2.1.12, 1.2.1.59
   NAD + Phosphate + Glyceraldehyde3-phosphate <=> NADH + 1,3-Bisphospho-D-glycerate + H+  (cytosol)
   Genes: cje:Cj1403c

10. Phosphoglucomutase, EC 5.4.2.2, 5.4.2.5
   Glucose-1-phosphate <=> D-glucose-6-phosphate  (cytosol)
   Genes: cje:Cj1407c or scou:SCORR_v1c07590

11. Glucose-6-Phosphate Isomerase, EC 5.1.3.15, 5.3.1.9
   D-glucose-6-phosphate <=> beta-D-Glucose 6-phosphate  (cytosol)
   Genes: cje:Cj1535c

12. Glucose-6-Phosphate Isomerase, EC 5.3.1.9
   beta-D-Glucose 6-phosphate <=> D-fructose-6-phosphate  (cytosol)
   Genes: cje:Cj1535c

13. D-fructose 1,6-diphosphatase, EC 3.1.3.11
   1,6-di-O-phosphonato-beta-D-fructofuranose + H2O <=> 6-O-phosphonato-beta-D-fructofuranose + Phosphate  (cytosol)
   Genes: cji:CJSA_0795

14. RXN-6182, EC 5.3.1.9
   6-O-phosphonato-alpha-D-glucopyranose <=> 6-O-phosphonato-beta-D-fructofuranose  (cytosol)
   Genes: cje:Cj1535c

15. 1,6-Diphosphofructose aldolase, EC 4.1.2.13
   1,6-di-O-phosphonato-beta-D-fructofuranose <=> Glycerone-phosphate + Glyceraldehyde3-phosphate  (cytosol)
   Genes: cje:Cj0597

16. Triosephosphate Isomerase, EC 5.3.1.1
   Glyceraldehyde3-phosphate <=> Glycerone-phosphate  (cytosol)
   Genes: cje:Cj1401c

17. 2-Phospho-D-glycerate 2,3-phosphomutase, EC 5.4.2.1, 5.4.2.11, 5.4.2.12
   3-Phosphoglycerate <=> 2-Phospho-D-glycerate  (cytosol)
   Genes: cje:Cj0434

18. ALCOHOL-DEHYDROG-RXN, EC 1.1.1.1, 1.1.1.71
   Ethanol + NAD <=> NADH + H+ + Acetaldehyde  (cytosol)
   Genes: xyl:ET495_11770

Subsystem: Glycolysis / Gluconeogenesis